SRR9222456.asm1 (Gibbons-Lab/2021_microbiome_course_data): Glycerophospholipid metabolism
Organism: an organism or community that the file does not name
107 reactions and 21 genes.
The model file names no subsystems; reactions are grouped by the subsystem or pathway that their identifiers have in BiGG, VMH, KEGG or MetaCyc, so a group may be only a fragment of its pathway.

1. Acyl-(acyl carrier protein):phosphate acyltransferase (C12:0) (ACPPAT120)
   Dodecanoyl-ACP (n-C12:0ACP) + H+ + Phosphate -> Acyl carrier protein + Dodecanoly-phosphate (n-C12:0)  (cytosol)
   Genes: k79_143_40 or (k79_128_15 and k79_143_40)

2. Acyl-phosphate:glycerol-3-phosphate acyltransferase (C12:0) (APG3PAT120)
   Dodecanoly-phosphate (n-C12:0) + Glycerol 3-phosphate -> 1-dodecanoyl-sn-glycerol 3-phosphate + H+ + Phosphate  (cytosol)
   Genes: k79_46_109

3. 1-tetradecanoyl-sn-glycerol 3-phosphate O-acyltransferase (n-C12:0) (AGPAT120), EC 2.3.1.51
   1-dodecanoyl-sn-glycerol 3-phosphate + Dodecanoyl-ACP (n-C12:0ACP) -> Acyl carrier protein + 1,2-didodecanoyl-sn-glycerol 3-phosphate  (cytosol)
   Genes: k79_143_106

4. CDP-diacylglycerol synthetase (n-C12:0) (DASYN120), EC 2.7.7.41
   CTP + H+ + 1,2-didodecanoyl-sn-glycerol 3-phosphate -> CDP-1,2-didodecanoylglycerol + Diphosphate  (cytosol)
   Genes: k79_19_50

5. Phosphatidylglycerol synthase (n-C12:0) (PGSA120), EC 2.7.8.5
   CDP-1,2-didodecanoylglycerol + Glycerol 3-phosphate -> CMP + H+ + Phosphatidylglycerophosphate (didodecanoyl, n-C12:0)  (cytosol)
   Genes: k79_15_30

6. Phosphatidylglycerol phosphate phosphatase (n-C14:0) (PGPP120), EC 3.1.3.27
   H2O + Phosphatidylglycerophosphate (didodecanoyl, n-C12:0) -> Phosphatidylglycerol (didodecanoyl, n-C12:0) + Phosphate  (cytosol)
   Genes: k79_110_1

7. Phosphatidylserine syntase (n-C12:0) (PSSA120), EC 2.7.8.8
   CDP-1,2-didodecanoylglycerol + L-Serine -> CMP + H+ + Phosphatidylserine (didodecanoyl, n-C12:0)  (cytosol)

8. Phosphatidylserine decarboxylase (n-C12:0) (PSD120), EC 4.1.1.65
   H+ + Phosphatidylserine (didodecanoyl, n-C12:0) -> CO2 + Phosphatidylethanolamine (didodecanoyl, n-C12:0)  (cytosol)

9. Phosphatidate phosphatase (n-C12:0) (PAPA120)
   H2O + 1,2-didodecanoyl-sn-glycerol 3-phosphate -> 1,2-Diacyl-sn-glycerol (didodecanoyl, n-C12:0) + Phosphate  (cytosol)
   Genes: k79_110_1

10. Diacylglycerol kinase (n-C12:0) (DAGK120)
   1,2-Diacyl-sn-glycerol (didodecanoyl, n-C12:0) + ATP -> ADP + H+ + 1,2-didodecanoyl-sn-glycerol 3-phosphate  (cytosol)
   Genes: k79_46_102

11. Acyl-(acyl carrier protein):phosphate acyltransferase (C14:1) (ACPPAT141)
   H+ + Phosphate + Cis-tetradec-7-enoyl-[acyl-carrier protein] (n-C14:1) -> Acyl carrier protein + Tetradecanoyl-phosphate (n-C14:1)  (cytosol)
   Genes: k79_143_40 or (k79_128_15 and k79_143_40)

12. Acyl-phosphate:glycerol-3-phosphate acyltransferase (C14:1) (APG3PAT141)
   Glycerol 3-phosphate + Tetradecanoyl-phosphate (n-C14:1) -> 1-tetradec-7-enoyl-sn-glycerol 3-phosphate + H+ + Phosphate  (cytosol)
   Genes: k79_46_109

13. 1-tetradec-7-enoyl-sn-glycerol 3-phosphate O-acyltransferase (n-C14:1) (AGPAT141), EC 2.3.1.51
   1-tetradec-7-enoyl-sn-glycerol 3-phosphate + Cis-tetradec-7-enoyl-[acyl-carrier protein] (n-C14:1) -> Acyl carrier protein + 1,2-ditetradec-7-enoyl-sn-glycerol 3-phosphate  (cytosol)
   Genes: k79_143_106

14. CDP-diacylglycerol synthetase (n-C14:1) (DASYN141), EC 2.7.7.41
   CTP + H+ + 1,2-ditetradec-7-enoyl-sn-glycerol 3-phosphate -> CDP-1,2-ditetradec-7-enoylglycerol + Diphosphate  (cytosol)
   Genes: k79_19_50

15. Phosphatidylglycerol synthase (n-C14:1) (PGSA141)
   CDP-1,2-ditetradec-7-enoylglycerol + Glycerol 3-phosphate -> CMP + H+ + Phosphatidylglycerophosphate (ditetradec-7-enoyl, n-C14:1)  (cytosol)
   Genes: k79_15_30

16. Phosphatidylglycerol phosphate phosphatase (n-C14:1) (PGPP141)
   H2O + Phosphatidylglycerophosphate (ditetradec-7-enoyl, n-C14:1) -> Phosphatidylglycerol (ditetradec-7-enoyl, n-C14:1) + Phosphate  (cytosol)
   Genes: k79_110_1

17. Phosphatidylserine syntase (n-C14:1) (PSSA141)
   CDP-1,2-ditetradec-7-enoylglycerol + L-Serine -> CMP + H+ + Phosphatidylserine (ditetradec-7-enoyl, n-C14:1)  (cytosol)

18. Phosphatidylserine decarboxylase (n-C14:1) (PSD141)
   H+ + Phosphatidylserine (ditetradec-7-enoyl, n-C14:1) -> CO2 + Phosphatidylethanolamine (ditetradec-7-enoyl, n-C14:1)  (cytosol)

19. Phosphatidate phosphatase (n-C14:1) (PAPA141)
   H2O + 1,2-ditetradec-7-enoyl-sn-glycerol 3-phosphate -> 1,2-Diacyl-sn-glycerol (ditetradec-7-enoyl, n-C14:1) + Phosphate  (cytosol)
   Genes: k79_110_1

20. Diacylglycerol kinase (n-C14:1) (DAGK141)
   1,2-Diacyl-sn-glycerol (ditetradec-7-enoyl, n-C14:1) + ATP -> ADP + H+ + 1,2-ditetradec-7-enoyl-sn-glycerol 3-phosphate  (cytosol)
   Genes: k79_46_102

21. Acyl-(acyl carrier protein):phosphate acyltransferase (C16:1) (ACPPAT161)
   H+ + Cis-hexadec-9-enoyl-[acyl-carrier protein] (n-C16:1) + Phosphate -> Acyl carrier protein + Hexadecanoyl-phosphate (n-C16:1)  (cytosol)
   Genes: k79_143_40 or (k79_128_15 and k79_143_40)

22. Acyl-phosphate:glycerol-3-phosphate acyltransferase (C16:1) (APG3PAT161)
   Glycerol 3-phosphate + Hexadecanoyl-phosphate (n-C16:1) -> 1-hexadec-9-enoyl-sn-glycerol 3-phosphate + H+ + Phosphate  (cytosol)
   Genes: k79_46_109

23. 1-hexadec-7-enoyl-sn-glycerol 3-phosphate O-acyltransferase (n-C16:1) (AGPAT161), EC 2.3.1.51
   1-hexadec-9-enoyl-sn-glycerol 3-phosphate + Cis-hexadec-9-enoyl-[acyl-carrier protein] (n-C16:1) -> Acyl carrier protein + 1,2-dihexadec-9-enoyl-sn-glycerol 3-phosphate  (cytosol)
   Genes: k79_143_106

24. CDP-diacylglycerol synthetase (n-C16:1) (DASYN161), EC 2.7.7.41
   CTP + H+ + 1,2-dihexadec-9-enoyl-sn-glycerol 3-phosphate -> CDP-1,2-dihexadec-9-enoylglycerol + Diphosphate  (cytosol)
   Genes: k79_19_50

25. Phosphatidylglycerol synthase (n-C16:1) (PGSA161), EC 2.7.8.5
   CDP-1,2-dihexadec-9-enoylglycerol + Glycerol 3-phosphate -> CMP + H+ + Phosphatidylglycerophosphate (dihexadec-9-enoyl, n-C16:1)  (cytosol)
   Genes: k79_15_30

26. Phosphatidylglycerol phosphate phosphatase (n-C16:1) (PGPP161), EC 3.1.3.27
   H2O + Phosphatidylglycerophosphate (dihexadec-9-enoyl, n-C16:1) -> Phosphatidylglycerol (dihexadec-9-enoyl, n-C16:1) + Phosphate  (cytosol)
   Genes: k79_110_1

27. Phosphatidylserine syntase (n-C16:1) (PSSA161), EC 2.7.8.8
   CDP-1,2-dihexadec-9-enoylglycerol + L-Serine -> CMP + H+ + Phosphatidylserine (dihexadec-9-enoyl, n-C16:1)  (cytosol)

28. Phosphatidylserine decarboxylase (n-C16:1) (PSD161), EC 4.1.1.65
   H+ + Phosphatidylserine (dihexadec-9-enoyl, n-C16:1) -> CO2 + Phosphatidylethanolamine (dihexadec-9enoyl, n-C16:1)  (cytosol)

29. Phosphatidate phosphatase (n-C16:1) (PAPA161)
   H2O + 1,2-dihexadec-9-enoyl-sn-glycerol 3-phosphate -> 1,2-Diacyl-sn-glycerol (dihexadec-9-enoyl, n-C16:1) + Phosphate  (cytosol)
   Genes: k79_110_1

30. Diacylglycerol kinase (n-C16:1) (DAGK161)
   1,2-Diacyl-sn-glycerol (dihexadec-9-enoyl, n-C16:1) + ATP -> ADP + H+ + 1,2-dihexadec-9-enoyl-sn-glycerol 3-phosphate  (cytosol)
   Genes: k79_46_102

31. Aldose reductase (acetol) (ALR4x)
   Acetol cytosol + H+ + NADH -> (R)-Propane-1,2-diol + NAD+  (cytosol)
   Genes: k79_19_30

32. Glycerol 3 phosphate dehydrogenase  NAD (G3PD1ir), EC 1.1.1.8, 1.1.1.94
   Dihydroxyacetone phosphate + H+ + NADH <-> Glycerol 3-phosphate + NAD+  (cytosol)
   Genes: k79_143_81 or k79_14_41

33. Glycerol-3-phosphate acyltransferase (C12:0) (G3PAT120), EC 2.3.1.15
   Dodecanoyl-ACP (n-C12:0ACP) + Glycerol 3-phosphate -> 1-dodecanoyl-sn-glycerol 3-phosphate + Acyl carrier protein  (cytosol)
   Genes: k79_128_15 or k79_143_40

34. Glycerol-3-phosphate acyltransferase (C14:1) (G3PAT141), EC 2.3.1.15
   Glycerol 3-phosphate + Cis-tetradec-7-enoyl-[acyl-carrier protein] (n-C14:1) -> 1-tetradec-7-enoyl-sn-glycerol 3-phosphate + Acyl carrier protein  (cytosol)
   Genes: k79_128_15

35. Glycerol-3-phosphate acyltransferase (C16:1) (G3PAT161), EC 2.3.1.15
   Glycerol 3-phosphate + Cis-hexadec-9-enoyl-[acyl-carrier protein] (n-C16:1) -> 1-hexadec-9-enoyl-sn-glycerol 3-phosphate + Acyl carrier protein  (cytosol)
   Genes: k79_128_15 or k79_143_40

36. Phosphatidylglycerol synthase (n-C14:0) (PGSA140)
   CDP-1,2-ditetradecanoylglycerol + Glycerol 3-phosphate -> CMP + H+ + Phosphatidylglycerophosphate (ditetradecanoyl, n-C14:0)  (cytosol)
   Genes: k79_15_30

37. Phosphatidylglycerol phosphate phosphatase (n-C14:0) (PGPP140)
   H2O + Phosphatidylglycerophosphate (ditetradecanoyl, n-C14:0) -> Phosphatidylglycerol (ditetradecanoyl, n-C14:0) + Phosphate  (cytosol)
   Genes: k79_110_1

38. Phosphatidylglycerol synthase (n-C16:0) (PGSA160), EC 2.7.8.5
   CDP-1,2-dihexadecanoylglycerol + Glycerol 3-phosphate -> CMP + H+ + Phosphatidylglycerophosphate (dihexadecanoyl, n-C16:0)  (cytosol)
   Genes: k79_15_30

39. Phosphatidylglycerol phosphate phosphatase (n-C16:0) (PGPP160), EC 3.1.3.27
   H2O + Phosphatidylglycerophosphate (dihexadecanoyl, n-C16:0) -> Phosphatidylglycerol (dihexadecanoyl, n-C16:0) + Phosphate  (cytosol)
   Genes: k79_110_1

40. Cardiolipin synthase (n-C16:0) (CLPNS160)
   2 Phosphatidylglycerol (dihexadecanoyl, n-C16:0) <-> Cardiolipin (tetrahexadecanoyl, n-C16:0) + Glycerol  (cytosol)
   Genes: k79_138_21 or k79_83_60

41. Phosphatidylglycerol synthase (n-C18:0) (PGSA180), EC 2.7.8.5
   CDP-1,2-dioctadecanoylglycerol + Glycerol 3-phosphate -> CMP + H+ + Phosphatidylglycerophosphate (dioctadecanoyl, n-C18:0)  (cytosol)
   Genes: k79_15_30

42. Phosphatidylglycerol phosphate phosphatase (n-C18:0) (PGPP180), EC 3.1.3.27
   H2O + Phosphatidylglycerophosphate (dioctadecanoyl, n-C18:0) -> Phosphatidylglycerol (dioctadecanoyl, n-C18:0) + Phosphate  (cytosol)
   Genes: k79_110_1

43. Phosphatidylglycerol synthase (n-C18:1) (PGSA181), EC 2.7.8.5
   CDP-1,2-dioctadec-11-enoylglycerol + Glycerol 3-phosphate -> CMP + H+ + Phosphatidylglycerophosphate (dioctadec-11-enoyl, n-C18:1)  (cytosol)
   Genes: k79_15_30

44. Phosphatidylglycerol phosphate phosphatase (n-C18:1) (PGPP181), EC 3.1.3.27
   H2O + Phosphatidylglycerophosphate (dioctadec-11-enoyl, n-C18:1) -> Phosphatidylglycerol (dioctadec-11-enoyl, n-C18:1) + Phosphate  (cytosol)
   Genes: k79_110_1

45. Glycerophosphodiester phosphodiesterase (Glycerophosphocholine) (GPDDA1), EC 3.1.4.2, 3.1.4.46
   Sn-Glycero-3-phosphocholine + H2O -> Choline + Glycerol 3-phosphate + H+  (cytosol)
   Genes: k79_152_11 or k79_83_17

46. Glycerophosphodiester phosphodiesterase (Glycerophosphocholine) (GPDDA1pp), EC 3.1.4.2, 3.1.4.46
   Sn-Glycero-3-phosphocholine + H2O -> Choline + Glycerol 3-phosphate + H+  (periplasm)
   Genes: k79_83_17

47. Glycerophosphodiester phosphodiesterase (Glycerophosphoserine) (GPDDA3), EC 3.1.4.46
   Glycerophosphoserine + H2O -> Glycerol 3-phosphate + H+ + L-Serine  (cytosol)
   Genes: k79_152_11 or k79_83_17

48. Glycerophosphodiester phosphodiesterase (Glycerophosphoserine) (GPDDA3pp), EC 3.1.4.46
   Glycerophosphoserine + H2O -> Glycerol 3-phosphate + H+ + L-Serine  (periplasm)
   Genes: k79_83_17

49. Glycerophosphodiester phosphodiesterase (Glycerophosphoglycerol) (GPDDA4), EC 3.1.4.46
   Glycerophosphoglycerol + H2O -> Glycerol 3-phosphate + Glycerol + H+  (cytosol)
   Genes: k79_152_11 or k79_83_17

50. Glycerophosphodiester phosphodiesterase (Glycerophosphoinositol) (GPDDA5), EC 3.1.4.44
   Sn-Glycero-3-phospho-1-inositol + H2O -> Glycerol 3-phosphate + H+ + Myo-Inositol  (cytosol)
   Genes: k79_152_11 or k79_63_21 or k79_83_17

51. Glycerophosphodiester phosphodiesterase (Glycerophosphoinositol) (GPDDA5pp), EC 3.1.4.44
   Sn-Glycero-3-phospho-1-inositol + H2O -> Glycerol 3-phosphate + H+ + Myo-Inositol  (periplasm)
   Genes: k79_83_17

52. Lysophospholipase L2 (2-acylglycerophosphotidate, n-C14:1) (LPLIPAL2A141), EC 3.1.1.5
   2-tetradec-7-enoyl-sn-glycerol 3-phosphate + H2O -> Glycerol 3-phosphate + 2 H+ + Tetradecenoate (n-C14:1)  (cytosol)

53. Lysophospholipase L2 (2-acylglycerophosphotidate, n-C16:1) (LPLIPAL2A161)
   2-hexadec-9-enoyl-sn-glycerol 3-phosphate + H2O -> Glycerol 3-phosphate + 2 H+ + Hexadecenoate (n-C16:1)  (cytosol)

54. Lysophospholipase L2 (2-acylglycerophosphoethanolamine, n-C14:1) (LPLIPAL2E141)
   2-Acyl-sn-glycero-3-phosphoethanolamine (n-C14:1) + H2O -> Sn-Glycero-3-phosphoethanolamine + H+ + Tetradecenoate (n-C14:1)  (cytosol)

55. Glycerophosphodiester phosphodiesterase (Glycerophosphoethanolamine) (GPDDA2), EC 3.1.4.2, 3.1.4.46
   Sn-Glycero-3-phosphoethanolamine + H2O -> Ethanolamine + Glycerol 3-phosphate + H+  (cytosol)
   Genes: k79_152_11 or k79_83_17

56. Lysophospholipase L2 (2-acylglycerophosphoethanolamine, n-C16:1) (LPLIPAL2E161)
   2-Acyl-sn-glycero-3-phosphoethanolamine (n-C16:1) + H2O -> Sn-Glycero-3-phosphoethanolamine + H+ + Hexadecenoate (n-C16:1)  (cytosol)

57. Phosphatidylglycerol phosphate phosphatase (periplasm, n-C14:0) (PGPP120pp), EC 3.1.3.27
   H2O + Phosphatidylglycerophosphate (didodecanoyl, n-C12:0) -> Phosphatidylglycerol (didodecanoyl, n-C12:0) + Phosphate  (periplasm)
   Genes: k79_110_1

58. Cardiolipin synthase (periplasmic, n-C12:0) (CLPNS120pp)
   2 Phosphatidylglycerol (didodecanoyl, n-C12:0) <-> Cardiolipin (tetradodecanoyl, n-C12:0) + Glycerol  (periplasm)
   Genes: k79_109_21 or k79_138_21 or k79_73_50 or k79_83_60

59. Cardiolipin hydrolase (periplasm, n-C12:0) (CLPNH120pp)
   Cardiolipin (tetradodecanoyl, n-C12:0) + H2O -> H+ + 1,2-didodecanoyl-sn-glycerol 3-phosphate + Phosphatidylglycerol (didodecanoyl, n-C12:0)  (periplasm)

60. Phosphatidate phosphatase (periplasmic, n-C12:0) (PAPA120pp)
   H2O + 1,2-didodecanoyl-sn-glycerol 3-phosphate -> 1,2-Diacyl-sn-glycerol (didodecanoyl, n-C12:0) + Phosphate  (periplasm)
   Genes: k79_110_1

61. Phospholipase A2 (phosphatidylglycerol, n-C12:0) (periplasm) (PLIPA2G120pp)
   H2O + Phosphatidylglycerol (didodecanoyl, n-C12:0) -> 1-Acyl-sn-glycero-3-phosphoglycerol (n-C12:0) + Dodecanoate (n-C12:0) + H+  (periplasm)

62. Lysophospholipase L1 (2-acylglycerophosphoglycerol, n-C12:0) (periplasm) (LPLIPAL1G120pp)
   1-Acyl-sn-glycero-3-phosphoglycerol (n-C12:0) + H2O -> Dodecanoate (n-C12:0) + Glycerophosphoglycerol + H+  (periplasm)

63. Glycerophosphodiester phosphodiesterase (Glycerophosphoglycerol) (GPDDA4pp), EC 3.1.4.46
   Glycerophosphoglycerol + H2O -> Glycerol 3-phosphate + Glycerol + H+  (periplasm)
   Genes: k79_83_17

64. Cardiolipin synthase (periplasmic, n-C14:0) (CLPNS140pp)
   2 Phosphatidylglycerol (ditetradecanoyl, n-C14:0) <-> Cardiolipin (tetratetradecanoyl, n-C14:0) + Glycerol  (periplasm)
   Genes: k79_109_21 or k79_138_21 or k79_73_50 or k79_83_60

65. Cardiolipin hydrolase (periplasm, n-C14:0) (CLPNH140pp)
   Cardiolipin (tetratetradecanoyl, n-C14:0) + H2O -> H+ + 1,2-ditetradecanoyl-sn-glycerol 3-phosphate + Phosphatidylglycerol (ditetradecanoyl, n-C14:0)  (periplasm)

66. Phosphatidate phosphatase (periplasmic, n-C14:0) (PAPA140pp)
   H2O + 1,2-ditetradecanoyl-sn-glycerol 3-phosphate -> 1,2-Diacyl-sn-glycerol (ditetradecanoyl, n-C14:0) + Phosphate  (periplasm)
   Genes: k79_110_1

67. Cardiolipin synthase (periplasmic, n-C14:1) (CLPNS141pp)
   2 Phosphatidylglycerol (ditetradec-7-enoyl, n-C14:1) <-> Cardiolipin (tetratetradec-7-enoyl, n-C14:1) + Glycerol  (periplasm)
   Genes: k79_109_21 or k79_138_21 or k79_73_50 or k79_83_60

68. Cardiolipin hydrolase (periplasm, n-C14:1) (CLPNH141pp)
   Cardiolipin (tetratetradec-7-enoyl, n-C14:1) + H2O -> H+ + 1,2-ditetradec-7-enoyl-sn-glycerol 3-phosphate + Phosphatidylglycerol (ditetradec-7-enoyl, n-C14:1)  (periplasm)

69. Phosphatidate phosphatase (periplasmic, n-C14:1) (PAPA141pp)
   H2O + 1,2-ditetradec-7-enoyl-sn-glycerol 3-phosphate -> 1,2-Diacyl-sn-glycerol (ditetradec-7-enoyl, n-C14:1) + Phosphate  (periplasm)
   Genes: k79_110_1

70. Phospholipase A1 (phosphatidate, n-C14:1) (periplasm) (PLIPA1A141pp), EC 3.1.1.32
   H2O + 1,2-ditetradec-7-enoyl-sn-glycerol 3-phosphate -> 2-tetradec-7-enoyl-sn-glycerol 3-phosphate + Tetradecenoate (n-C14:1)  (periplasm)

71. Cardiolipin synthase (periplasmic, n-C16:0) (CLPNS160pp)
   2 Phosphatidylglycerol (dihexadecanoyl, n-C16:0) <-> Cardiolipin (tetrahexadecanoyl, n-C16:0) + Glycerol  (periplasm)
   Genes: k79_109_21 or k79_138_21 or k79_73_50 or k79_83_60

72. Cardiolipin hydrolase (periplasm, n-C16:0) (CLPNH160pp)
   Cardiolipin (tetrahexadecanoyl, n-C16:0) + H2O -> H+ + 1,2-dihexadecanoyl-sn-glycerol 3-phosphate + Phosphatidylglycerol (dihexadecanoyl, n-C16:0)  (periplasm)

73. Phosphatidate phosphatase (periplasmic, n-C16:0) (PAPA160pp), EC 3.1.3.4
   H2O + 1,2-dihexadecanoyl-sn-glycerol 3-phosphate -> 1,2-Diacyl-sn-glycerol (dihexadecanoyl, n-C16:0) + Phosphate  (periplasm)
   Genes: k79_110_1

74. Cardiolipin synthase (periplasmic, n-C16:1) (CLPNS161pp)
   2 Phosphatidylglycerol (dihexadec-9-enoyl, n-C16:1) <-> Cardiolipin (tetrahexadec-9-enoyl, n-C16:1) + Glycerol  (periplasm)
   Genes: k79_109_21 or k79_138_21 or k79_73_50 or k79_83_60

75. Cardiolipin hydrolase (periplasm, n-C16:1) (CLPNH161pp)
   Cardiolipin (tetrahexadec-9-enoyl, n-C16:1) + H2O -> H+ + 1,2-dihexadec-9-enoyl-sn-glycerol 3-phosphate + Phosphatidylglycerol (dihexadec-9-enoyl, n-C16:1)  (periplasm)

76. Phosphatidate phosphatase (periplasmic, n-C16:1) (PAPA161pp)
   H2O + 1,2-dihexadec-9-enoyl-sn-glycerol 3-phosphate -> 1,2-Diacyl-sn-glycerol (dihexadec-9-enoyl, n-C16:1) + Phosphate  (periplasm)
   Genes: k79_110_1

77. Phospholipase A1 (phosphatidate, n-C16:1) (periplasm) (PLIPA1A161pp)
   H2O + 1,2-dihexadec-9-enoyl-sn-glycerol 3-phosphate -> 2-hexadec-9-enoyl-sn-glycerol 3-phosphate + Hexadecenoate (n-C16:1)  (periplasm)

78. Cardiolipin synthase (periplasmic, n-C18:0) (CLPNS180pp)
   2 Phosphatidylglycerol (dioctadecanoyl, n-C18:0) <-> Cardiolipin (tetraoctadecanoyl, n-C18:0) + Glycerol  (periplasm)
   Genes: k79_109_21 or k79_138_21 or k79_73_50 or k79_83_60

79. Cardiolipin hydrolase (periplasm, n-C18:0) (CLPNH180pp)
   Cardiolipin (tetraoctadecanoyl, n-C18:0) + H2O -> H+ + 1,2-dioctadecanoyl-sn-glycerol 3-phosphate + Phosphatidylglycerol (dioctadecanoyl, n-C18:0)  (periplasm)

80. Phosphatidate phosphatase (periplasmic, n-C18:0) (PAPA180pp)
   H2O + 1,2-dioctadecanoyl-sn-glycerol 3-phosphate -> 1,2-Diacyl-sn-glycerol (dioctadecanoyl, n-C18:0) + Phosphate  (periplasm)
   Genes: k79_110_1

81. Cardiolipin synthase (periplasmic, n-C18:1) (CLPNS181pp)
   2 Phosphatidylglycerol (dioctadec-11-enoyl, n-C18:1) <-> Cardiolipin (tetraoctadec-11-enoyl, n-C18:1) + Glycerol  (periplasm)
   Genes: k79_109_21 or k79_138_21 or k79_73_50 or k79_83_60

82. Cardiolipin hydrolase (periplasm, n-C18:1) (CLPNH181pp)
   Cardiolipin (tetraoctadec-11-enoyl, n-C18:1) + H2O -> H+ + 1,2-dioctadec-11-enoyl-sn-glycerol 3-phosphate + Phosphatidylglycerol (dioctadec-11-enoyl, n-C18:1)  (periplasm)

83. Phosphatidate phosphatase (periplasmic, n-C18:1) (PAPA181pp)
   H2O + 1,2-dioctadec-11-enoyl-sn-glycerol 3-phosphate -> 1,2-Diacyl-sn-glycerol (dioctadec-11-enoyl, n-C18:1) + Phosphate  (periplasm)
   Genes: k79_110_1

84. Phosphatidylglycerol phosphate phosphatase (periplasm, n-C14:0) (PGPP140pp)
   H2O + Phosphatidylglycerophosphate (ditetradecanoyl, n-C14:0) -> Phosphatidylglycerol (ditetradecanoyl, n-C14:0) + Phosphate  (periplasm)
   Genes: k79_110_1

85. Phosphatidylglycerol phosphate phosphatase (periplasm, n-C14:1) (PGPP141pp)
   H2O + Phosphatidylglycerophosphate (ditetradec-7-enoyl, n-C14:1) -> Phosphatidylglycerol (ditetradec-7-enoyl, n-C14:1) + Phosphate  (periplasm)
   Genes: k79_110_1

86. Phosphatidylglycerol phosphate phosphatase (periplasm, n-C16:0) (PGPP160pp), EC 3.1.3.27
   H2O + Phosphatidylglycerophosphate (dihexadecanoyl, n-C16:0) -> Phosphatidylglycerol (dihexadecanoyl, n-C16:0) + Phosphate  (periplasm)
   Genes: k79_110_1

87. Phosphatidylglycerol phosphate phosphatase (periplasm, n-C16:1) (PGPP161pp), EC 3.1.3.27
   H2O + Phosphatidylglycerophosphate (dihexadec-9-enoyl, n-C16:1) -> Phosphatidylglycerol (dihexadec-9-enoyl, n-C16:1) + Phosphate  (periplasm)
   Genes: k79_110_1

88. Phosphatidylglycerol phosphate phosphatase (periplasm, n-C18:0) (PGPP180pp), EC 3.1.3.27
   H2O + Phosphatidylglycerophosphate (dioctadecanoyl, n-C18:0) -> Phosphatidylglycerol (dioctadecanoyl, n-C18:0) + Phosphate  (periplasm)
   Genes: k79_110_1

89. Phosphatidylglycerol phosphate phosphatase (periplasm, n-C18:1) (PGPP181pp), EC 3.1.3.27
   H2O + Phosphatidylglycerophosphate (dioctadec-11-enoyl, n-C18:1) -> Phosphatidylglycerol (dioctadec-11-enoyl, n-C18:1) + Phosphate  (periplasm)
   Genes: k79_110_1

90. Phospholipase A1 (phosphatidylethanolamine, n-C14:1) (periplasm) (PLIPA1E141pp)
   H2O + Phosphatidylethanolamine (ditetradec-7-enoyl, n-C14:1) -> 2-Acyl-sn-glycero-3-phosphoethanolamine (n-C14:1) + H+ + Tetradecenoate (n-C14:1)  (periplasm)

91. Phospholipase A1 (phosphatidylethanolamine, n-C16:1) (periplasm) (PLIPA1E161pp)
   H2O + Phosphatidylethanolamine (dihexadec-9enoyl, n-C16:1) -> 2-Acyl-sn-glycero-3-phosphoethanolamine (n-C16:1) + H+ + Hexadecenoate (n-C16:1)  (periplasm)

92. Phospholipase A2 (phosphatidylethanolamine, n-C12:0) (periplasm) (PLIPA2E120pp)
   H2O + Phosphatidylethanolamine (didodecanoyl, n-C12:0) -> 1-Acyl-sn-glycero-3-phosphoethanolamine (n-C12:0) + Dodecanoate (n-C12:0) + H+  (periplasm)

93. Lysophospholipase L1 (2-acylglycerophosphoethanolamine, n-C12:0) (periplasm) (LPLIPAL1E120pp)
   1-Acyl-sn-glycero-3-phosphoethanolamine (n-C12:0) + H2O -> Dodecanoate (n-C12:0) + Sn-Glycero-3-phosphoethanolamine + H+  (periplasm)

94. Glycerophosphodiester phosphodiesterase (Glycerophosphoethanolamine) (GPDDA2pp), EC 3.1.4.2, 3.1.4.46
   Sn-Glycero-3-phosphoethanolamine + H2O -> Ethanolamine + Glycerol 3-phosphate + H+  (periplasm)
   Genes: k79_83_17

95. Sulfite reductase (SO3R)
   5 H+ + 3 NADH + Sulfite -> 3 H2O + Hydrogen sulfide + 3 NAD+  (cytosol)
   Genes: k79_16_87 and k79_16_88 and k79_16_89

96. Diacylglycerol kinase (n-C14:0) (DAGK140)
   1,2-Diacyl-sn-glycerol (ditetradecanoyl, n-C14:0) + ATP -> ADP + H+ + 1,2-ditetradecanoyl-sn-glycerol 3-phosphate  (cytosol)
   Genes: k79_46_102

97. CDP-diacylglycerol synthetase (n-C14:0) (DASYN140), EC 2.7.7.41
   CTP + H+ + 1,2-ditetradecanoyl-sn-glycerol 3-phosphate -> CDP-1,2-ditetradecanoylglycerol + Diphosphate  (cytosol)
   Genes: k79_19_50

98. Phosphatidate phosphatase (n-C14:0) (PAPA140)
   H2O + 1,2-ditetradecanoyl-sn-glycerol 3-phosphate -> 1,2-Diacyl-sn-glycerol (ditetradecanoyl, n-C14:0) + Phosphate  (cytosol)
   Genes: k79_110_1

99. Diacylglycerol kinase (n-C16:0) (DAGK160), EC 2.7.1.107
   1,2-Diacyl-sn-glycerol (dihexadecanoyl, n-C16:0) + ATP -> ADP + H+ + 1,2-dihexadecanoyl-sn-glycerol 3-phosphate  (cytosol)
   Genes: k79_46_102

100. CDP-diacylglycerol synthetase (n-C16:0) (DASYN160), EC 2.7.7.41
   CTP + H+ + 1,2-dihexadecanoyl-sn-glycerol 3-phosphate -> CDP-1,2-dihexadecanoylglycerol + Diphosphate  (cytosol)
   Genes: k79_19_50

101. Phosphatidate phosphatase (n-C16:0) (PAPA160), EC 3.1.3.4
   H2O + 1,2-dihexadecanoyl-sn-glycerol 3-phosphate -> 1,2-Diacyl-sn-glycerol (dihexadecanoyl, n-C16:0) + Phosphate  (cytosol)
   Genes: k79_110_1

102. Diacylglycerol kinase (n-C18:0) (DAGK180)
   1,2-Diacyl-sn-glycerol (dioctadecanoyl, n-C18:0) + ATP -> ADP + H+ + 1,2-dioctadecanoyl-sn-glycerol 3-phosphate  (cytosol)
   Genes: k79_46_102

103. CDP-diacylglycerol synthetase (n-C18:0) (DASYN180), EC 2.7.7.41
   CTP + H+ + 1,2-dioctadecanoyl-sn-glycerol 3-phosphate -> CDP-1,2-dioctadecanoylglycerol + Diphosphate  (cytosol)
   Genes: k79_19_50

104. Phosphatidate phosphatase (n-C18:0) (PAPA180)
   H2O + 1,2-dioctadecanoyl-sn-glycerol 3-phosphate -> 1,2-Diacyl-sn-glycerol (dioctadecanoyl, n-C18:0) + Phosphate  (cytosol)
   Genes: k79_110_1

105. Diacylglycerol kinase (n-C18:1) (DAGK181)
   1,2-Diacyl-sn-glycerol (dioctadec-11-enoyl, n-C18:1) + ATP -> ADP + H+ + 1,2-dioctadec-11-enoyl-sn-glycerol 3-phosphate  (cytosol)
   Genes: k79_46_102

106. CDP-diacylglycerol synthetase (n-C18:1) (DASYN181), EC 2.7.7.41
   CTP + H+ + 1,2-dioctadec-11-enoyl-sn-glycerol 3-phosphate -> CDP-1,2-dioctadec-11-enoylglycerol + Diphosphate  (cytosol)
   Genes: k79_19_50

107. Phosphatidate phosphatase (n-C18:1) (PAPA181)
   H2O + 1,2-dioctadec-11-enoyl-sn-glycerol 3-phosphate -> 1,2-Diacyl-sn-glycerol (dioctadec-11-enoyl, n-C18:1) + Phosphate  (cytosol)
   Genes: k79_110_1